One subsystem of Escherichia_coli_O157:H7_str._Sakai_Metacyc (JunGeng/Microbiota-D3), a genome-scale metabolic model of Escherichia coli O157:H7 str. Sakai: 8 reactions and 9 genes.

- A(H2) + GTP + S-Adenosyl-L-methionine → an oxidized electron carrier + 5'-deoxyadenosine + (8S)-3',8-cyclo-7,8-dihydroguanosine 5'-triphosphate + L-methionine + H+ in the system. GTP 3',8'-cyclase (EC 4.1.99.22), encoded by moaA.
- (8S)-3',8-cyclo-7,8-dihydroguanosine 5'-triphosphate → diphosphate + cyclic pyranopterin phosphate in the system. cyclic pyranopterin monophosphate synthase (EC 4.6.1.17), encoded by moaC.
- cyclic pyranopterin phosphate + 2 Thiocarboxylated-MPT-synthases + H2O → molybdopterin + 2 C-terminal Gly-Gly residue + 4 H+ in the system. molybdopterin synthase (EC 2.8.1.12), encoded by moaD or moaE.
- ATP + molybdopterin + H+ → molybdopterin adenine dinucleotide + diphosphate in the system. molybdopterin adenylyltransferase (EC 2.7.7.75), encoded by mog.
- molybdate + molybdopterin adenine dinucleotide + H+ → AMP + MoO2-molybdopterin cofactor + H2O in the system. molybdopterin molybdotransferase (EC 2.10.1.1), encoded by moeA.
- ATP + C-terminal Gly-Gly residue + H+ → Carboxyadenylated-MPT-synthases + diphosphate in the system. molybdopterin-synthase adenylyltransferase (EC 2.7.7.80), encoded by moeB.
- Carboxyadenylated-MPT-synthases + A(H2) + C15812 → AMP + an oxidized electron carrier + -Cys- + H+ + Thiocarboxylated-MPT-synthases in the system. molybdopterin synthase sulfurtransferase (EC 2.8.1.11), encoded by ynjE.
- L-cysteine + -Cys- → L-alanine + C15812 in the system. cysteine desulfurase;L-cysteine:[protein cysteine] sulfurtransferase, encoded by iscS.

Subsystem: molybdenum cofactor biosynthesis